Pyruvate metabolism in Clostridium sp 7 3 54FAA
Subsystem of AGORA2 Clostridium sp 7 3 54FAA, a genome-scale metabolic model of Clostridium sp 7 3 54FAA, version 2.01. It holds 20 reactions and 32 genes.

- Acetaldehyde + CoA + NAD+ <-> Acetyl-CoA + H+ + NADH in the cytosol. acetaldehyde dehydrogenase (acetylating) (EC 1.2.1.10), encoded by HMPREF1020_RS22250 or HMPREF1020_RS11905 or HMPREF1020_RS11505. MetaNetX MNXR353.
- Acetyl-CoA + Carboxybiotin-carboxyl-carrier protein -> Holocarboxylase (biotin covalent bound to Lys residue of apoC) + Malonyl-CoA in the cytosol. Acetyl-CoA:carbon-dioxide ligase (ADP-forming) (EC 6.4.1.2), encoded by (HMPREF1020_RS05130 or HMPREF1020_RS11270 or HMPREF1020_RS01370 or HMPREF1020_RS05405) and (HMPREF1020_RS05130 or HMPREF1020_RS01370 or HMPREF1020_RS11270 or HMPREF1020_RS14600 or HMPREF1020_RS05405). MetaNetX MNXR48676.
- Acetyl-CoA + CO2 + Reduced ferredoxin <-> CoA + Oxidized ferredoxin + H+ + Pyruvate in the cytosol. Pyruvate-flavodoxin oxidoreductase (EC 1.2.7.-) (EC 1.2.7.1), encoded by HMPREF1020_RS04620. MetaNetX MNXR84837.
- D-lactate + NAD+ <-> H+ + NADH + Pyruvate in the cytosol. D-Lactate Dehydrogenase (EC 1.1.1.28), encoded by HMPREF1020_RS22155. Rhea 16372; KEGG R00704; MetaNetX MNXR101037.
- CoA + Pyruvate -> Acetyl-CoA + Formate in the cytosol. pyruvate formate lyase (EC 2.3.1.54), encoded by (HMPREF1020_RS13180 or HMPREF1020_RS10280) or (HMPREF1020_RS13190 or HMPREF1020_RS10275). MetaNetX MNXR4175.
- Acetyl-CoA + phosphate <-> Acetyl phosphate + CoA in the cytosol. phosphotransacetylase (EC 2.3.1.8), encoded by HMPREF1020_RS17285. MetaNetX MNXR4502.
- Acetate + ATP <-> Acetyl phosphate + ADP in the cytosol. acetate kinase (EC 2.7.2.1), encoded by HMPREF1020_RS17290. MetaNetX MNXR390.
- Acetyl phosphate + H2O -> Acetate + H+ + phosphate in the cytosol. acylphosphatase (2) (EC 3.6.1.7), encoded by HMPREF1020_RS11320. MetaNetX MNXR461.
- D-Glyceraldehyde + H+ + NADH <-> Glycerol + NAD+ in the cytosol. alcohol dehydrogenase (glycerol) (EC 1.1.1.1), encoded by HMPREF1020_RS21745 or HMPREF1020_RS11505 or HMPREF1020_RS05510 or HMPREF1020_RS14965 or HMPREF1020_RS22250 or HMPREF1020_RS05365. MetaNetX MNXR68334.
- butanol + NAD+ <-> Butanal + H+ + NADH in the cytosol. alcohol dehydrogenase (butanol) (EC 1.1.1.-), encoded by unknown gene and HMPREF1020_RS22640. MetaNetX MNXR15352.
- glycerone + Phosphoenolpyruvate -> Dihydroxyacetone phosphate + Pyruvate in the cytosol. Dihydroxyacetone phosphotransferase (EC 2.7.1.121), encoded by HMPREF1020_RS09300 or HMPREF1020_RS09305. MetaNetX MNXR1539.
- Dihydroxyacetone phosphate -> methylglyoxal + phosphate in the cytosol. Methylglyoxal Synthase (EC 4.2.3.3), encoded by HMPREF1020_RS13945 or HMPREF1020_RS18225. Rhea 17940; KEGG R01016; MetaNetX MNXR101551.
- Reduced glutathione + methylglyoxal -> (R)-S-lactoylglutathionate(1-) in the cytosol. Lactoylglutathione Lyase (EC 4.4.1.5), encoded by HMPREF1020_RS15915. Rhea 19072; KEGG R02530; MetaNetX MNXR100355.
- H2O + (R)-S-lactoylglutathionate(1-) -> Reduced glutathione + H+ + D-lactate in the cytosol. Hydroxyacylglutathione Hydrolase (EC 3.1.2.6), encoded by HMPREF1020_RS01020. Rhea 25248; KEGG R01736; MetaNetX MNXR100353.
- 2 Ferricytochrome c + D-lactate -> 2 Ferrocytochrome C + 2 H+ + Pyruvate in the cytosol. D-Lactate dehydrogenase irreversible (EC 1.1.2.4, 1.1.2.5), encoded by HMPREF1020_RS22155. MetaNetX MNXR68632.
- D-lactate + Ubiquinone-8 -> Pyruvate + Ubiquinol-8 in the cytosol. D-lactate dehydrogenase (EC 1.1.2.4), encoded by HMPREF1020_RS22155. MetaNetX MNXR69308.
- 2 Ferricytochrome c + L-lactate -> 2 Ferrocytochrome C + 2 H+ + Pyruvate in the cytosol. L-Lactate dehydrogenase, irreversible, encoded by HMPREF1020_RS00940 or HMPREF1020_RS01330 or HMPREF1020_RS12785.
- L-lactate + Ubiquinone-8 -> Pyruvate + Ubiquinol-8 in the cytosol. L-Lactate dehydrogenase (ubiquinone) (EC 1.1.2.3), encoded by HMPREF1020_RS01330 or HMPREF1020_RS00940 or HMPREF1020_RS12785. MetaNetX MNXR55668.
- L-lactate + Menaquinone 8 -> Menaquinol 8 + Pyruvate in the cytosol. L-Lactate dehydrogenase (menaquinone) (EC 1.1.2.3), encoded by HMPREF1020_RS01330 or HMPREF1020_RS00940 or HMPREF1020_RS12785. MetaNetX MNXR69304.
- L-malate + NADP+ -> CO2 + NADPH + Pyruvate in the cytosol. Malic Enzyme (NADP) (EC 1.1.1.40), encoded by HMPREF1020_RS20090. Rhea 18256; KEGG R00216; MetaNetX MNXR101443.

Genes: HMPREF1020_RS22250, HMPREF1020_RS11905, HMPREF1020_RS11505, HMPREF1020_RS05130, HMPREF1020_RS11270, HMPREF1020_RS01370, HMPREF1020_RS05405, HMPREF1020_RS14600, HMPREF1020_RS17290, HMPREF1020_RS11320, HMPREF1020_RS21745, HMPREF1020_RS05510, HMPREF1020_RS14965, HMPREF1020_RS05365, HMPREF1020_RS22640, HMPREF1020_RS09300, HMPREF1020_RS09305, HMPREF1020_RS22155, HMPREF1020_RS01020, HMPREF1020_RS15915, HMPREF1020_RS00940, HMPREF1020_RS01330, HMPREF1020_RS12785, HMPREF1020_RS20090, HMPREF1020_RS13945, HMPREF1020_RS18225, HMPREF1020_RS13180, HMPREF1020_RS10280, HMPREF1020_RS13190, HMPREF1020_RS10275, HMPREF1020_RS04620, HMPREF1020_RS17285